One subsystem of azo_vine (PNNL-CompBio/CONCERTO), a genome-scale metabolic model of an organism or community that the file does not name: 8 reactions.

Boundary reactions, cytosol, leaves the system: S-Adenosyl-4-methylthio-2-oxobutanoate; Oxamate; 5'-deoxyribose; Aminoacetaldehyde; P-Cresol; (2R,4S)-2-methyl-2,3,3,4-tetrahydroxytetrahydrofuran; PHB granule.

Boundary reactions, cytosol, both ways: Growing PHB granule.

Subsystem: Intracellular demand